# Nitrogen cycle - Mucilaginibacter ginsenosidivorans
KEGG pathway mgin01310
Organism: Mucilaginibacter ginsenosidivorans (Prokaryotes > Bacteria > Bacteroidota > Mucilaginibacter)
Derived from the reference map by orthology, which does not show that the pathway is active here.
Class: Pathway map

Assimilatory nitrate reduction, nitrate => ammonia (module M00531, partly present):
(1) Nitrate => Nitrite. Nitrite + H2O + 2 Oxidized ferredoxin <=> Nitrate + 2 Reduced ferredoxin (R00791, EC 1.7.7.2). Catalysed by ferredoxin-nitrate reductase: FRZ54_13555.
(2) Nitrite => Ammonia. Ammonia + 3 NAD+ + 2 H2O <=> Nitrite + 3 NADH + 3 H+ (R00787, EC 1.7.1.15). Catalysed by nitrite reductase (NADH) large subunit: nirB (FRZ54_13530); nitrite reductase (NADH) small subunit: nirD (FRZ54_13535).

Further reactions:
Nitrous oxide => Nitrogen. Nitrogen + 2 Ferricytochrome c + H2O <=> Nitrous oxide + 2 Ferrocytochrome c + 2 H+ (R02804, EC 1.7.2.4). Catalysed by nitrous-oxide reductase: nosZ (FRZ54_07160).
